Thiamine metabolism in Bifidobacterium bifidum (strain PRL2010)
Subsystem of Path2Models BMID000000141047, a genome-scale metabolic model of Bifidobacterium bifidum (strain PRL2010). It holds 12 reactions and 11 genes.
The model assigns no subsystems; reactions are grouped by the KEGG pathway of their KEGG reaction, so a group may be only a fragment of its pathway. Arrows are two-way because the pipeline did not curate directions.

reaction | equation | compartment | EC | gene rule | PMID
MNXR55955_i: ATP:thiamine-diphosphate phosphotransferase | Thiamin triphosphate + ADP <-> ATP + Thiamine diphosphate | intracellular | 2.7.4.15, 2.7.6.2 | BBPR_0588 | -
MNXR59170_i: ATP:thiamine diphosphotransferase | H(+) + AMP + Thiamine diphosphate <-> ATP + Thiamine | intracellular | 2.7.6.2 | BBPR_0588 | -
MNXR55944_i: Thiamin-triphosphate phosphohydrolase | Thiamin triphosphate + H2O <-> H(+) + Thiamine diphosphate + phosphate | intracellular | 3.6.1.28 | BBPR_0588 | -
MNXR55959_i: ATP:thiamin-phosphate phosphotransferase | ATP + thiamine(1+) monophosphate(2-) <-> ADP + Thiamine diphosphate | intracellular | 2.7.4.16 | - | -
MNXR48815_i: L-cysteine:[ThiI] sulfurtransferase | L-cysteine zwitterion + [Enzyme]-cysteine <-> L-alanine zwitterion + [Enzyme]-S-sulfanylcysteine | intracellular | 2.8.1.7 | BBPR_0602 or BBPR_0815 | -
MNXR2946_i: ATP:4-methyl-5-(2-hydroxyethyl)-thiazole 2-phosphotransferase | H(+) + ADP + 4-methyl-5-(2-phosphonatooxyethyl)thiazole(2-) <-> ATP + 5-(2-hydroxyethyl)-4-methylthiazole | intracellular | 2.7.1.50 | BBPR_0481 or MetaCyc_GHBC_466_MONOMER | -
MNXR55840_i: ATP:4-amino-2-methyl-5-phosphomethylpyrimidine phosphotransferase | 2-Methyl-4-amino-5-hydroxymethylpyrimidine diphosphate + ADP <-> ATP + 4-amino-2-methyl-5-phosphonatomethylpyrimidine(2-) | intracellular | 2.7.4.7 | BBPR_0477 or MetaCyc_GHBC_462_MONOMER | -
MNXR2985_i: ATP:4-amino-5-hydroxymethyl-2-methylpyrimidine 5-phosphotransferase | H(+) + ADP + 4-amino-2-methyl-5-phosphonatomethylpyrimidine(2-) <-> ATP + 4-amino-5-hydroxymethyl-2-methylpyrimidine | intracellular | 2.7.1.49 | BBPR_0477 or MetaCyc_GHBC_462_MONOMER | -
MNXR15334_i: R03472 | 4-amino-5-hydroxymethyl-2-methylpyrimidine <-> 5-amino-1-(5-phosphonato-D-ribosyl)imidazol-3-ium | intracellular | - | BBPR_0480 | -
MNXR1819_i: 1-Deoxy-D-xylulose-5-phosphate pyruvate-lyase (carboxylating) | H(+) + pyruvate + D-glyceraldehyde 3-phosphate <-> CO(2) + 1-deoxy-D-xylulose 5-phosphate(2-) | intracellular | 2.2.1.7 | BBPR_1332 or MetaCyc_GHBC_1285_MONOMER | -
MNXR55960_i: 2-methyl-4-amino-5-hydroxymethylpyrimidine-diphosphate:4-methyl-5-(2-phosphoethyl)-thiazole 2-methyl-4-aminopyridine-5-methenyltransferase | H(+) + 2-Methyl-4-amino-5-hydroxymethylpyrimidine diphosphate + 4-methyl-5-(2-phosphonatooxyethyl)thiazole(2-) <-> diphosphate(3-) + thiamine(1+) monophosphate(2-) | intracellular | 2.5.1.3 | MetaCyc_GHBC_465_MONOMER | -
MNXR19154_i: 2-(2-carboxy-4-methylthiazol-5-yl)ethyl phosphate isomerase | 2-(2-carboxy-4-methylthiazol-5-yl)ethyl phosphate <-> (R,Z)- 2-(2-carboxy-4-methylthiazol-5(2H)-ylidene)ethyl phosphate | intracellular | 5.3.99.10 | - | -